AGORA 1.03 Listeria monocytogenes J0161, FSL R2-499: Reactions with no subsystem
Organism: Listeria monocytogenes J0161, FSL R2-499
10 reactions and 24 genes.

1. ATP synthase (four protons for one ATP)
   ADP [cytosol] + 4 H+ [extracellular space] + phosphate [cytosol] → ATP [cytosol] + H2O [cytosol] + 3 H+ [cytosol]
   Genes: (393130.11.peg.101 or 393130.11.peg.2597) and 393130.11.peg.2595 and 393130.11.peg.2596 and (393130.11.peg.2592 or 393130.11.peg.105) and (393130.11.peg.104 or 393130.11.peg.2593) and (393130.11.peg.2594 or 393130.11.peg.103) and 393130.11.peg.2598 and 393130.11.peg.2591

2. cytochrome oxidase bd (ubiquinol-8: 2 protons)
   2 H+ [cytosol] + 0.5 O2 [cytosol] + Ubiquinol-8 [cytosol] → H2O [cytosol] + 2 H+ [extracellular space] + Ubiquinone-8 [cytosol]
   Genes: (393130.11.peg.2849 and 393130.11.peg.2848) or ((393130.11.peg.1173 or 393130.11.peg.2846) and (393130.11.peg.2847 or 393130.11.peg.1172))

3. menaquinol oxidase (7:2 protons)
   4 H+ [cytosol] + Menaquinol 7 [cytosol] + 0.5 O2 [cytosol] → H2O [cytosol] + 4 H+ [extracellular space] + Menaquinone 7 [cytosol]
   Genes: 393130.11.peg.17 and 393130.11.peg.14 and 393130.11.peg.16 and 393130.11.peg.15

4. Ferricytochrome-c:Fe2+ oxidoreductase
   Fe2+ + Ferricytochrome c → Fe3+ + Ferrocytochrome C  (cytosol)

5. biomass205
   0.0079397 10-Formyltetrahydrofolate + 0.0079397 2-Demethylmenaquinone 8 + 0.0079397 5-Methyltetrahydrofolate + 0.0079397 acyl carrier protein + 0.0018061 Peptidoglycan polymer (n subunits) + 0.0079397 Adenosylcobalamin + 0.0018061 Anteisoheptadecanoyllipoteichoic acid (n=24), linked, unsubstituted + 0.0018061 Anteisoheptadecanoyllipoteichoic acid (n=24), linked, N-acetyl-D-glucosamine + 0.0018061 Anteisoheptadecanoyllipoteichoic acid (n=24), linked, D-alanine substituted + 0.0018061 Anteisoheptadecanoyllipoteichoic acid (n=24), linked, glucose substituted + 0.26756 L-alanine + 0.0079397 S-Adenosyl-L-methionine + 0.1934 L-argininium(1+) + 0.14833 L-asparagine + 0.14833 L-aspartate(1-) + 41.2914 ATP + 0.0079397 calcium(2+) + 0.0079397 Chloride + 0.0085871 cardiolipin (tetraoctadecanoyl, n-C18:0) + 0.0085871 cardiolipin (14-methyl-hexadecanoyl, anteiso-C17) + 0.0085871 cardiolipin (15-methyl-hexadecanoyl, iso-C17) + 0.0079397 CoA + 0.0079397 Co2+ + 0.026124 CTP + 0.0079397 Cu2+ + 0.056954 L-cysteine + 0.013437 dATP + 0.013437 dCTP + 0.013437 dGTP + DNA replication + 0.013437 dTTP + 0.0079397 FAD + 0.0079397 Fe2+ + 0.0079397 Fe3+ + 0.26101 L-glutamine + 0.26101 L-glutamate(1-) + 0.40933 Glycine + 0.0018061 glycerol teichoic acid (n=45), linked, unsubstituted + 0.0018061 glycerol teichoic acid (n=45), linked, D-ala substituted + 0.0018061 glycerol teichoic acid (n=45), linked, glucose substituted + 0.0079397 Reduced glutathione + 0.042403 GTP + 37.16 H2O + 0.081948 L-histidine + 0.0018061 Isoheptadecanoyllipoteichoic acid (n=24), linked, unsubstituted + 0.0018061 Isoheptadecanoyllipoteichoic acid (n=24), linked, N-acetyl-D-glucosamine + 0.0018061 Isoheptadecanoyllipoteichoic acid (n=24), linked, D-alanine substituted + 0.0018061 Isoheptadecanoyllipoteichoic acid (n=24), linked, glucose substituted + 0.27043 L-isoleucine + 0.0079397 potassium + 0.34746 L-leucine + 0.3237 L-lysinium(1+) + 0.1135 L-methionine + 0.0079397 magnesium + 0.0079397 Mn2+ + 0.0079397 Menaquinone 8 + 0.0079397 NAD+ + 0.0079397 NADP+ + 0.0085871 phosphatidylethanolamine (dioctadecanoyl, n-C18:0) + 0.0085871 Phosphatidylethanolamine (14-methyl-hexadecanoyl, anteiso-C17) + 0.0085871 Phosphatidylethanolamine (15-methyl-hexadecanoyl, iso-C17) + 0.0085871 Phosphatidylglycerol (dioctadecanoyl, n-C18:0) + 0.0085871 Phosphatidylglycerol (14-methyl-hexadecanoyl, anteiso-C17) + 0.0085871 Phosphatidylglycerol (15-methyl-hexadecanoyl, iso-C17) + 0.17619 L-phenylalanine + 0.0079397 Protoheme + 0.16103 L-proline + Protein biosynthesis + 0.0079397 Putrescine + 0.0079397 Pyridoxal 5-phosphate + 0.0079397 Ubiquinone-8 + 0.0079397 Riboflavin + RNA transcription + 0.21675 L-serine + 0.0079397 Siroheme + 0.0079397 sulfate + 0.0079397 Spermidine + 0.0018061 Stearoyllipoteichoic acid (n=24), linked, unsubstituted + 0.0018061 Stearoyllipoteichoic acid (n=24), linked, N-acetyl-D-glucosamine + 0.0018061 Stearoyllipoteichoic acid (n=24), linked, D-alanine substituted + 0.0018061 Stearoyllipoteichoic acid (n=24), linked, glucose substituted + 0.0018061 minor teichoic acid (acetylgalactosamine glucose phosphate, n=30) + 0.0079397 5,6,7,8-Tetrahydrofolate + 0.0079397 Thiamine diphosphate + 0.18684 L-threonine + 0.054496 L-tryptophan + 0.11104 L-tyrosine + 0.0018061 Undecaprenyl diphosphate + 0.028225 UTP + 0.30772 L-valine + 0.0079397 Zinc → 0.0072242 Peptidoglycan polymer (n-1 subunits) + 41.257 ADP + 0.0079397 apoprotein + Produced biomass + 0.0079397 Cobinamide + 0.0079397 5,6-Dimethylbenzimidazole + 41.257 H+ + 41.2491 phosphate + 0.18489 Diphosphate  (cytosol)

6. hydrogenase (ubiquinone-8: 2 protons)
   Hydrogen [cytosol] + 2 H+ [cytosol] + Ubiquinone-8 [cytosol] → 2 H+ [extracellular space] + Ubiquinol-8 [cytosol]
   Genes: 393130.11.peg.2849

7. NADH dehydrogenase (ubiquinone-8 )
   H+ + NADH + Ubiquinone-8 → NAD+ + Ubiquinol-8  (cytosol)
   Genes: 393130.11.peg.2449 or 393130.11.peg.116

8. NADH dehydrogenase (demethylmenaquinone-8 & 0 protons)
   2-Demethylmenaquinone 8 + H+ + NADH → 2-Demethylmenaquinol 8 + NAD+  (cytosol)
   Genes: 393130.11.peg.2449 or 393130.11.peg.116

9. cytochrome oxidase bd (menaquinol-8: 2 protons)
   2 H+ [cytosol] + Menaquinol 8 [cytosol] + 0.5 O2 [cytosol] → H2O [cytosol] + 2 H+ [extracellular space] + Menaquinone 8 [cytosol]
   Genes: 393130.11.peg.2849 or 393130.11.peg.2848

10. NADH dehydrogenase (menaquinone-8 & 0 protons)
   H+ + Menaquinone 8 + NADH → Menaquinol 8 + NAD+  (cytosol)
   Genes: 393130.11.peg.2449 or 393130.11.peg.116